One subsystem of metacyc_16_0_correct_with_REVERSE (sthiele/pyasp), a genome-scale metabolic model of an organism or community that the file does not name: 4 reactions.
The model file names no subsystems; reactions are grouped by the subsystem or pathway that their identifiers have in BiGG, VMH, KEGG or MetaCyc, so a group may be only a fragment of its pathway.

- benzyl alcohol: C7H8O -> salicyl alcohol: C7H8O2 in the CCO-CYTOSOL. RXN-12256, no gene assigned.
- UDP-D-glucose: C15H22N2O17P2 + salicyl alcohol: C7H8O2 -> H+: H + salicin: C13H18O7 + UDP: C9H11N2O12P2 in the CCO-CYTOSOL. UDPglucose:salicyl-alcohol beta-D-glucosyltransferase, no gene assigned.
- benzaldehyde: C7H6O -> salicylaldehyde: C7H6O2 in the CCO-CYTOSOL. RXN-12261, no gene assigned.
- salicylaldehyde: C7H6O2 + a reduced electron acceptor: -> salicyl alcohol: C7H8O2 + an oxidized electron acceptor: in the CCO-CYTOSOL. RXN-12254, no gene assigned.

Subsystem: salicin biosynthesis